A KEGG organism pathway
Organism: Pseudoalteromonas sp. A25 (Prokaryotes > Bacteria > other Gammaproteobacteria > Pseudoalteromonas)
Projected from a reference pathway through KEGG orthologs, so not all of it need apply to this organism.

[Reactions]
- O-1-Alk-1-enyl-2-acyl-sn-glycero-3-phosphoethanolamine => 1-(1-Alkenyl)-sn-glycero-3-phosphoethanolamine. O-1-Alk-1-enyl-2-acyl-sn-glycero-3-phosphoethanolamine + H2O <=> 1-(1-Alkenyl)-sn-glycero-3-phosphoethanolamine + Carboxylate (R07379, EC 3.1.1.4). Catalysed by phospholipase A1/A2: PA25_30880.
- 1-Radyl-2-acyl-sn-glycero-3-phosphocholine => 1-Organyl-2-lyso-sn-glycero-3-phosphocholine. 1-Radyl-2-acyl-sn-glycero-3-phosphocholine + H2O <=> 1-Organyl-2-lyso-sn-glycero-3-phosphocholine + Carboxylate (R07387, EC 3.1.1.4). Catalysed by phospholipase A1/A2: PA25_30880.

This pathway is Ether lipid metabolism - Pseudoalteromonas sp. A25.
KEGG pathway psaz00565
Class: Metabolism > Lipid metabolism
